One subsystem of AGORA2 Staphylococcus aureus M1565, a genome-scale metabolic model of Staphylococcus aureus M1565, version 2.01: 3 reactions and 4 genes.

1. prephenate dehydrogenase, EC 1.3.1.12
   NAD+ + Prephenate → 3-(4-hydroxyphenyl)pyruvate + CO2 + NADH  (cytosol)
   Genes: 1158505.3.2293_15.peg

2. Tyrosine Transaminase, EC 2.6.1.1, 2.6.1.5, 2.6.1.57, 2.6.1.9
   2-Oxoglutarate + L-tyrosine ⇌ 3-(4-hydroxyphenyl)pyruvate + L-glutamate  (cytosol)
   Genes: 1158505.3.1634_17.peg or 1158505.3.275_21.peg

3. PrephenateNADP+ oxidoreductase(decarboxylating), EC 1.3.1.13
   NADP+ + Prephenate → 3-(4-hydroxyphenyl)pyruvate + CO2 + NADPH  (cytosol)
   Genes: UEQ_RS15665

Genes: 1158505.3.2293_15.peg, UEQ_RS15665, 1158505.3.1634_17.peg, 1158505.3.275_21.peg

Subsystem: Tyrosine metabolism